One subsystem of sbicolor_plastidial_model_noOrganellar_duplicated (samseaver/omic_amn_mm), a genome-scale metabolic model of an organism or community that the file does not name: 4 reactions and 4 genes.
The model file names no subsystems; reactions are grouped by the subsystem or pathway that their identifiers have in BiGG, VMH, KEGG or MetaCyc, so a group may be only a fragment of its pathway.

reaction | equation | compartment | EC | gene rule | PMID
UDPglucose:NAD+ oxidoreductase | H2O + 2 NAD + UDP-glucose -> UDPglucuronate + 2 NADH + 3 H+ | d0 | 1.1.1.22 | Sobic.001G084100 or Sobic.001G459800 | -
UDPglucose:NAD+ oxidoreductase | UDPglucuronate + 2 NADH + 3 H+ -> H2O + 2 NAD + UDP-glucose | d0 | 1.1.1.22 | - | -
UTP:alpha-D-glucose-1-phosphate uridylyltransferase | PPi + UDP-glucose -> UTP + Glucose-1-phosphate | d0 | 2.7.7.9 | - | -
UTP:alpha-D-glucose-1-phosphate uridylyltransferase | UTP + Glucose-1-phosphate -> PPi + UDP-glucose | d0 | 2.7.7.9 | Sobic.004G013500 or Sobic.002G291200 | -

Genes: Sobic.001G084100, Sobic.001G459800, Sobic.004G013500, Sobic.002G291200

Subsystem: Pentose and glucuronate interconversions